One subsystem of Path2Models BMID000000141384, a genome-scale metabolic model of Thermanaerovibrio acidaminovorans (strain ATCC 49978 / DSM 6589 / Su883): 43 reactions and 58 genes.
The model assigns no subsystems; reactions are grouped by the KEGG pathway of their KEGG reaction, so a group may be only a fragment of its pathway. Arrows are two-way because the pipeline did not curate directions.

reaction | equation | compartment | EC | gene rule | PMID
D-fructose-1,6-bisphosphate D-glyceraldehyde-3-phosphate-lyase (glycerone-phosphate-forming) | D-fructofuranose 1,6-bisphosphate(4-) <-> D-glyceraldehyde 3-phosphate + glycerone phosphate | intracellular | 4.1.2.13 | Taci_0152 or MetaCyc_GH4K_152_MONOMER | -
D-glyceraldehyde-3-phosphate:NAD+ oxidoreductase (phosphorylating) | H(+) + NADH(2-) + 3-phosphonato-D-glyceroyl phosphate(4-) <-> D-glyceraldehyde 3-phosphate + NAD(+) + phosphate | intracellular | 1.2.1.12, 1.2.1.13, 1.2.1.59 | Taci_0889 or MetaCyc_GH4K_917_MONOMER | -
D-glyceraldehyde-3-phosphate aldose-ketose-isomerase | glycerone phosphate <-> D-glyceraldehyde 3-phosphate | intracellular | 5.3.1.1 | Taci_0891 or MetaCyc_GH4K_919_MONOMER | -
D-glyceraldehyde-3-phosphate:ferredoxin oxidoreductase | 2 H(+) + 3-phospho-D-glycerate + 2 reduced ferredoxin <-> 2 oxidized ferredoxin + H2O + D-glyceraldehyde 3-phosphate | intracellular | 1.2.7.5, 1.2.7.6 | Taci_0217 or Taci_0474 or Taci_0803 | -
D-glyceraldehyde-3-phosphate:NADP+ oxidoreductase (phosphorylating) | H(+) + 3-phosphonato-D-glyceroyl phosphate(4-) + NADPH <-> NADP(+) + D-glyceraldehyde 3-phosphate + phosphate | intracellular | 1.2.1.13, 1.2.1.59 | Taci_0889 | -
D-glyceraldehyde 3-phosphate:NADP+ oxidoreductase | H2O + NADP(+) + D-glyceraldehyde 3-phosphate <-> 2 H(+) + 3-phospho-D-glycerate + NADPH | intracellular | 1.2.1.9 | Taci_0217 or Taci_0474 or Taci_0803 | -
2-Phospho-D-glycerate 2,3-phosphomutase | 3-phospho-D-glycerate <-> 2-phospho-D-glycerate | intracellular | 5.4.2.1, 5.4.2.4 | Taci_0911 or Taci_1298 or Taci_1379 or Taci_1424 or MetaCyc_GH4K_939_MONOMER or MetaCyc_GH4K_1338_MONOMER or MetaCyc_GH4K_1423_MONOMER | -
2-phospho-D-glycerate hydro-lyase (phosphoenolpyruvate-forming) | H2O + phosphoenolpyruvate <-> 2-phospho-D-glycerate | intracellular | 4.2.1.11 | Taci_0321 or MetaCyc_GH4K_321_MONOMER | -
ATP:3-phospho-D-glycerate 1-phosphotransferase | 3-phosphonato-D-glyceroyl phosphate(4-) + ADP <-> 3-phospho-D-glycerate + ATP | intracellular | 2.7.2.3 | Taci_0890 or MetaCyc_GH4K_918_MONOMER | -
Ethanol:NADP+ oxidoreductase | H(+) + NADPH + acetaldehyde <-> ethanol + NADP(+) | intracellular | 1.1.1.1, 1.1.1.184, 1.1.1.191, 1.1.1.2, 1.1.1.21, 1.1.1.215, 1.1.1.263, 1.1.1.265, 1.1.1.283, 1.1.1.71, 1.1.1.72, 1.1.1.79, 1.1.1.91 | Taci_1643 | -
ethanol:NAD+ oxidoreductase | H(+) + NADH(2-) + acetaldehyde <-> ethanol + NAD(+) | intracellular | 1.1.1.1, 1.1.1.6, 1.1.1.71, 1.1.1.78 | Taci_1643 or MetaCyc_GH4K_74_MONOMER | -
ethanol:cytochrome c oxidoreductase | 2 H(+) + 2 ferrocytochrome c + acetaldehyde <-> 2 ferricytochrome c + ethanol | intracellular | 1.1.2.8 | Taci_1643 | -
ethanol:cytochrome c oxidoreductase | 2 H(+) + 2 a reduced cytochrome cL + acetaldehyde <-> ethanol + 2 Cytochrome cL | intracellular | 1.1.2.7 | Taci_1643 | -
enzyme N6-(dihydrolipoyl)lysine:NAD+ oxidoreductase | H(+) + NADH(2-) + Enzyme N6-(lipoyl)lysine <-> dihydrolipoylprotein + NAD(+) | intracellular | 1.8.1.4 | Taci_0585 or Taci_0586 or Taci_0587 or Taci_0588 or Taci_0614 or Taci_0615 or Taci_0964 or Taci_0965 or Taci_0966 or Taci_0967 | -
Acetaldehyde:NAD+ oxidoreductase | H2O + acetaldehyde + NAD(+) <-> 2 H(+) + NADH(2-) + acetate | intracellular | 1.17.1.4, 1.2.1.18, 1.2.1.19, 1.2.1.21, 1.2.1.22, 1.2.1.24, 1.2.1.28, 1.2.1.3, 1.2.1.31, 1.2.1.32, 1.2.1.36, 1.2.1.39, 1.2.1.41, 1.2.1.46, 1.2.1.47, 1.2.1.48, 1.2.1.5, 1.2.1.69, 1.2.1.8, 1.5.1.12 | MetaCyc_GH4K_74_MONOMER | -
Acetaldehyde:NADP+ oxidoreductase | H2O + NADP(+) + acetaldehyde <-> 2 H(+) + acetate + NADPH | intracellular | 1.2.1.3, 1.2.1.4, 1.2.1.5 | MetaCyc_GH4K_74_MONOMER | -
Acetate:CoA ligase (ADP-forming) | CoA + acetate + ATP <-> acetyl-CoA(4-) + ADP + phosphate | intracellular | 6.2.1.13 | MetaCyc_GH4K_1454_MONOMER | -
pyruvate:ferredoxin 2-oxidoreductase (CoA-acetylating) | H(+) + CO(2) + reduced ferredoxin + acetyl-CoA(4-) <-> CoA + oxidized ferredoxin + pyruvate | intracellular | 1.2.7.-, 1.2.7.1 | Taci_1437 or Taci_1436 or MetaCyc_GH4K_378_MONOMER or MetaCyc_GH4K_588_MONOMER or MetaCyc_GH4K_619_MONOMER or MetaCyc_GH4K_993_MONOMER or MetaCyc_GH4K_1484_MONOMER | -
ATP:pyruvate 2-O-phosphotransferase | pyruvate + ATP <-> H(+) + ADP + phosphoenolpyruvate | intracellular | 2.7.1.40 | Taci_0833 or MetaCyc_GH4K_846_MONOMER | -
ATP:oxaloacetate carboxy-lyase (transphosphorylating;phosphoenolpyruvate-forming) | CO(2) + ADP + phosphoenolpyruvate <-> ATP + oxaloacetate | intracellular | 4.1.1.49 | Taci_0386 | -
GTP:oxaloacetate carboxy-lyase (adding GTP;phosphoenolpyruvate-forming) | H(+) + oxaloacetate + GTP <-> CO(2) + GDP(2-) + phosphoenolpyruvate | intracellular | 4.1.1.32 | Taci_0386 | -
pyruvate:thiamin diphosphate acetaldehydetransferase (decarboxylating) | H(+) + H(+) + pyruvate + Thiamine diphosphate <-> CO(2) + 2-Hydroxyethyl-ThPP | intracellular | 1.2.4.1, 2.2.1.6, 4.1.1.1 | Taci_1607 or Taci_1613 | -
ITP:oxaloacetate carboxy-lyase (adding ITP; phosphoenolpyruvate-forming) | H(+) + CO(2) + phosphoenolpyruvate + IDP <-> ITP(3-) + oxaloacetate | intracellular | 4.1.1.32, 4.1.1.49 | Taci_0386 | -
(S)-Lactate:NAD+ oxidoreductase | H(+) + NADH(2-) + pyruvate <-> (S)-lactate + NAD(+) | intracellular | 1.1.1.27 | - | -
ATP:D-fructose-6-phosphate 1-phosphotransferase | H(+) + D-fructofuranose 1,6-bisphosphate(4-) + ADP <-> ATP + beta-D-fructofuranose 6-phosphate(2-) | intracellular | 2.7.1.11 | Taci_1258 or Taci_1743 or Taci_1013 or MetaCyc_GH4K_1298_MONOMER or MetaCyc_GH4K_1807_MONOMER | -
D-Fructose-1,6-bisphosphate 1-phosphohydrolase | H2O + D-fructofuranose 1,6-bisphosphate(4-) <-> beta-D-fructofuranose 6-phosphate(2-) + phosphate | intracellular | 3.1.3.11 | Taci_1013 or Taci_1258 or Taci_1743 or MetaCyc_GH4K_1043_MONOMER | -
alpha-D-Glucose 6-phosphate ketol-isomerase | beta-D-fructofuranose 6-phosphate(2-) <-> alpha-D-glucose 6-phosphate(2-) | intracellular | 5.3.1.9 | Taci_0794 or MetaCyc_GH4K_804_MONOMER | -
Protein-N(pai)-phosphohistidine:sugar N(pai)-phosphotransferase | 2 H(+) + alpha-D-glucose 6-phosphate(2-) + Protein histidine <-> D-glucopyranose + Protein N(pi)-phospho-L-histidine | intracellular | 2.7.1.69 | Taci_0234 | -
Protein-N(pai)-phosphohistidine:sugar N(pai)-phosphotransferase | 2 H(+) + arbutin 6-phosphate + Protein histidine <-> hydroquinone O-beta-D-glucopyranoside + Protein N(pi)-phospho-L-histidine | intracellular | 2.7.1.69 | Taci_0234 | -
Protein-N(pai)-phosphohistidine:sugar N(pai)-phosphotransferase | 2 H(+) + salicin-6-phosphate + Protein histidine <-> salicin + Protein N(pi)-phospho-L-histidine | intracellular | 2.7.1.69 | Taci_0234 | -
alpha-D-Glucose 1-phosphate 1,6-phosphomutase | alpha-D-glucose 6-phosphate(2-) <-> alpha-D-glucose 1-phosphate(2-) | intracellular | 5.4.2.10, 5.4.2.2, 5.4.2.5, 5.4.2.6, 5.4.2.8 | Taci_0468 or MetaCyc_GH4K_468_MONOMER | -
alpha-D-Glucose 6-phosphate ketol-isomerase | alpha-D-glucose 6-phosphate(2-) <-> beta-D-glucose 6-phosphate(2-) | intracellular | 5.1.3.15, 5.3.1.9 | Taci_0794 | -
D-glucose-6-phosphate aldose-ketose-isomerase | beta-D-fructofuranose 6-phosphate(2-) <-> beta-D-glucose 6-phosphate(2-) | intracellular | 5.3.1.9 | Taci_0794 or MetaCyc_GH4K_804_MONOMER | -
ATP:beta-D-glucose 6-phosphotransferase | H(+) + beta-D-glucose 6-phosphate(2-) + ADP <-> beta-D-glucose + ATP | intracellular | 2.7.1.1, 2.7.1.2 | Taci_0535 | -
Polyphosphate:D-glucose 6-phosphotransferase | beta-D-glucose + an oligophosphate <-> an oligophosphate + beta-D-glucose 6-phosphate(2-) | intracellular | 2.7.1.63 | Taci_0535 | -
Polyphosphate:D-glucose 6-phosphotransferase | an oligophosphate + alpha-D-glucose <-> an oligophosphate + alpha-D-glucose 6-phosphate(2-) | intracellular | 2.7.1.63 | Taci_0535 | -
ATP:alpha-D-glucose 6-phosphotransferase | H(+) + alpha-D-glucose 6-phosphate(2-) + ADP <-> ATP + alpha-D-glucose | intracellular | 2.7.1.1, 2.7.1.2 | Taci_0535 | -
alpha-D-Glucose 6-phosphate phosphohydrolase | H2O + alpha-D-glucose 6-phosphate(2-) <-> phosphate + alpha-D-glucose | intracellular | 3.1.3.9 | Taci_0535 | -
ADP:D-glucose 6-phosphotransferase | H(+) + AMP + alpha-D-glucose 6-phosphate(2-) <-> ADP + alpha-D-glucose | intracellular | 2.7.1.147 | Taci_0535 | -
D-glucose 1-epimerase | beta-D-glucose <-> alpha-D-glucose | intracellular | 5.1.3.3 | - | -
ADP:D-glucose 6-phosphotransferase | H(+) + AMP + beta-D-glucose 6-phosphate(2-) <-> beta-D-glucose + ADP | intracellular | 2.7.1.147 | Taci_0535 | -
ADP:D-fructose-6-phosphate 1-phosphotransferase | H(+) + AMP + D-fructofuranose 1,6-bisphosphate(4-) <-> ADP + beta-D-fructofuranose 6-phosphate(2-) | intracellular | 2.7.1.146 | Taci_1013 or Taci_1258 or Taci_1743 | -
3-phospho-D-glycerate 1,2-phosphomutase | H(+) + 2,3-bisphosphonato-D-glycerate(5-) <-> 3-phosphonato-D-glyceroyl phosphate(4-) | intracellular | 5.4.2.1, 5.4.2.4 | MetaCyc_GH4K_1472_MONOMER | -

Subsystem: Glycolysis / Gluconeogenesis